Starch and sucrose metabolism in Dialister pneumosintes (metagenomic species pangenome msp_1193)
Subsystem of Gut microbiome atlas model msp_1193, a genome-scale metabolic model of Dialister pneumosintes (metagenomic species pangenome msp_1193). It holds 4 reactions.
The model file names no subsystems; reactions are grouped by the subsystem or pathway that their identifiers have in BiGG, VMH, KEGG or MetaCyc, so a group may be only a fragment of its pathway.

1. UDP-D-glucuronate carboxy-lyase, EC 4.1.1.35
   H+ + UDPglucuronate <=> CO2 + UDP-xylose  (cytosol)

2. Sucrose 6-phosphate fructohydrolase, EC 3.2.1.26
   H2O + 6-Phosphosucrose => D-glucose-6-phosphate + D-Fructose  (cytosol)

3. 1,4-alpha-D-Glucan:orthophosphate alpha-D-glucosyltransferase, EC 2.4.1.1
   Phosphate + H+ + Starch <=> Glucose-1-phosphate + Amylose  (cytosol)

4. ATP:alpha-D-glucose-1-phosphate adenyltransferase, EC 2.7.7.27
   ATP + Glucose-1-phosphate <=> PPi + ADPglucose  (cytosol)